One subsystem of SRR9275068.asm1 (Gibbons-Lab/2021_microbiome_course_data), a genome-scale metabolic model of an organism or community that the file does not name: 7 reactions and 6 genes.
The model file names no subsystems; reactions are grouped by the subsystem or pathway that their identifiers have in BiGG, VMH, KEGG or MetaCyc, so a group may be only a fragment of its pathway.

1. Fatty acid  CoA ligase  hexadecanoate, EC 6.2.1.3
   ATP + CoA + Hexadecanoate (n-C16:0) -> AMP + Palmitoyl-CoA (n-C16:0CoA) + Diphosphate  (cytosol)
   Genes: k141_11_18 or k141_13_61 or k141_31_42 or k141_47_35 or k141_53_77

2. Fatty acid  CoA ligase  hexadecenoate
   ATP + CoA + Hexadecenoate (n-C16:1) -> AMP + Hexadecenoyl-CoA (n-C16:1CoA) + Diphosphate  (cytosol)
   Genes: k141_11_18 or k141_13_61 or k141_31_42 or k141_47_35 or k141_53_77

3. Fatty acid  CoA ligase  octadecanoate, EC 6.2.1.3
   ATP + CoA + Octadecanoate (n-C18:0) -> AMP + Diphosphate + Stearoyl-CoA (n-C18:0CoA)  (cytosol)
   Genes: k141_11_18 or k141_13_61 or k141_31_42 or k141_47_35 or k141_53_77

4. Fatty acid  CoA ligase  octadecenoate
   ATP + CoA + Octadecenoate (n-C18:1) -> AMP + Octadecenoyl-CoA (n-C18:1CoA) + Diphosphate  (cytosol)
   Genes: k141_11_18 or k141_13_61 or k141_31_42 or k141_46_38 or k141_47_35 or k141_53_77

5. Fatty-acid--CoA ligase
   ATP + CoA + Vaccenic acid -> AMP + Diphosphate + Vaccenyl coenzyme A  (cytosol)
   Genes: k141_11_18 or k141_47_35

6. Linoleic acid:CoA ligase (AMP-forming), EC 6.2.1.3
   ATP + CoA + Linoleic acid (all cis C18:2) n-6 -> AMP + Linoleic coenzyme A + Diphosphate  (cytosol)
   Genes: k141_11_18 or k141_13_61 or k141_31_42 or k141_47_35 or k141_53_77

7. Fatty-acid--CoA ligase (octanoate), EC 6.2.1.3
   ATP + CoA + Octanoate (n-C8:0) -> AMP + Octanoyl-CoA (n-C8:0CoA) + Diphosphate  (cytosol)
   Genes: k141_11_18 or k141_13_61 or k141_31_42 or k141_47_35 or k141_53_77

Genes: k141_11_18, k141_13_61, k141_31_42, k141_47_35, k141_53_77, k141_46_38

Subsystem: Fatty acid activation